Folate biosynthesis in Vibrio campbellii
Subsystem of 680.0 (lanl/friendlyNets), a genome-scale metabolic model of Vibrio campbellii. It holds 16 reactions and 17 genes.
The model file names no subsystems; reactions are grouped by the subsystem or pathway that their identifiers have in BiGG, VMH, KEGG or MetaCyc, so a group may be only a fragment of its pathway.

1. 5,6,7,8-tetrahydrobiopterin:NAD+ oxidoreductase (rxn01313_c0), EC 1.5.1.34, 1.6.99.7
   NADH + H+ + Dihydrobiopterin <-> NAD + Tetrahydrobiopterin  (cytosol)
   Genes: WP_077262943.1

2. 5,6,7,8-tetrahydrobiopterin:NADP+ oxidoreductase (rxn01314_c0), EC 1.5.1.34
   NADPH + H+ + Dihydrobiopterin <-> NADP + Tetrahydrobiopterin  (cytosol)
   Genes: WP_077262943.1

3. chorismate:L-glutamine aminotransferase (rxn01257_c0), EC 2.6.1.85
   L-Glutamine + Chorismate <-> L-Glutamate + ADC  (cytosol)
   Genes: WP_155771247.1 or C1N50_RS01470 [WP_005532182.1]

4. 7,8-dihydropteroate:L-glutamate ligase (ADP-forming) (rxn01603_c0), EC 6.3.2.12, 6.3.2.17
   ATP + L-Glutamate + Dihydropteroate -> ADP + Phosphate + H+ + Dihydrofolate  (cytosol)
   Genes: WP_077262348.1 and WP_077262348.1

5. Tetrahydrofolate:L-glutamate gamma-ligase (ADP-forming) (rxn00689_c0), EC 6.3.2.17
   ATP + L-Glutamate + Tetrahydrofolate -> THF-L-glutamate + ADP + Phosphate + H+  (cytosol)
   Genes: WP_077262348.1

6. 4-amino-4-deoxychorismate pyruvate-lyase (rxn03841_c0), EC 4.1.3.38
   ADC -> Pyruvate + H+ + ABEE  (cytosol)
   Genes: WP_077262390.1

7. 2-amino-4-hydroxy-6-hydroxymethyl-7,8-dihydropteridine-diphosphate:4-aminobenzoate 2-amino-4-hydroxydihydropteridine-6-methenyltransferase (rxn02201_c0), EC 2.5.1.15
   ABEE + 2-Amino-4-hydroxy-6-hydroxymethyl-7-8-dihydropteridinediphosphate -> PPi + H+ + Dihydropteroate  (cytosol)
   Genes: folP [WP_045369753.1] or WP_005428652.1 or folK [WP_010646484.1]

8. 2-amino-4-hydroxy-6-hydroxymethyl-7,8-dihydropteridine:4-aminobenzoate 2-amino-4-hydroxydihydropteridine-6-methenyltransferase (rxn02200_c0), EC 2.5.1.15
   ABEE + 6-hydroxymethyl dihydropterin <-> H2O + Dihydropteroate  (cytosol)
   Genes: folP [WP_045369753.1] or WP_005428652.1 or folK [WP_010646484.1]

9. GTP 8,9-hydrolase (rxn00302_c0), EC 3.5.4.16
   H2O + GTP -> Formamidopyrimidine nucleoside triphosphate  (cytosol)
   Genes: folE [WP_005373478.1]

10. formamidopyrimidine nucleoside triphosphate amidohydrolase (rxn03419_c0), EC 3.5.4.16
   Formamidopyrimidine nucleoside triphosphate + H2O <-> 2,5-Diaminopyrimidine nucleoside triphosphate + Formate + H+  (cytosol)
   Genes: folE [WP_005373478.1]

11. 2,5-Diaminopyrimidine nucleoside triphosphate mutase (rxn03421_c0), EC 3.5.4.16
   2,5-Diaminopyrimidine nucleoside triphosphate <-> 2,5-Diamino-6-(5'-triphosphoryl-3',4'-trihydroxy-2'-oxopentyl)- amino-4-oxopyrimidine  (cytosol)
   Genes: folE [WP_005373478.1]

12. 2-Amino-4-hydroxy-6-(erythro-1,2,3-trihydroxypropyl) dihydropteridine triphosphate hydrolase (rxn03174_c0), EC 3.5.4.16
   2,5-Diamino-6-(5'-triphosphoryl-3',4'-trihydroxy-2'-oxopentyl)- amino-4-oxopyrimidine -> 7,8-Dihydroneopterin 3'-triphosphate + H2O  (cytosol)
   Genes: folE [WP_005373478.1] or WP_077261794.1

13. 2-Amino-4-hydroxy-6-(erythro-1,2,3-trihydroxypropyl) dihydropteridine triphosphate phosphohydrolase (alkaline optimum) (rxn03167_c0), EC 3.1.3.1
   3 H2O + 7,8-Dihydroneopterin 3'-triphosphate -> 3 Phosphate + 3 H+ + Dihydroneopterin  (cytosol)
   Genes: WP_005428028.1 or WP_077263181.1 or WP_077262704.1 or WP_077262358.1 or WP_077263228.1

14. 2-amino-4-hydroxy-6-(D-erythro-1,2,3-trihydroxypropyl)-7,8-dihydropteridine glycolaldehyde-lyase (rxn02504_c0), EC 4.1.2.25
   Dihydroneopterin <-> Glycolaldehyde + 6-hydroxymethyl dihydropterin  (cytosol)
   Genes: folB [WP_005436044.1]

15. ATP:2-amino-4-hydroxy-6-hydroxymethyl-7,8-dihydropteridine 6'-pyrophosphotransferase (rxn02503_c0), EC 2.7.6.3
   ATP + 6-hydroxymethyl dihydropterin -> AMP + H+ + 2-Amino-4-hydroxy-6-hydroxymethyl-7-8-dihydropteridinediphosphate  (cytosol)
   Genes: WP_005428652.1 or folK [WP_010646484.1]

16. 7-aminomethyl-7-carbaguanine:NADP+ oxidoreductase (rxn07436_c0), EC 1.7.1.13
   Base Q + 2 NADP <-> 7-Cyano-7-deazaguanine + 2 NADPH + 3 H+  (cytosol)
   Genes: WP_077261834.1

Genes: folP, WP_005428652.1, folK, folB, folE, WP_077261794.1, WP_005428028.1, WP_077263181.1, WP_077262704.1, WP_077262358.1, WP_077263228.1, WP_077262943.1, WP_077262390.1, WP_155771247.1, C1N50_RS01470, WP_077262348.1, WP_077261834.1